AGORA 1.03 Dorea formicigenerans ATCC 27755: Galactose metabolism
Organism: Dorea formicigenerans ATCC 27755
7 reactions and 7 genes.

- 2-Dehydro-3-deoxy-D-galactonate 6-phosphate <=> Glyceraldehyde 3-phosphate + pyruvate in the cytosol. 2-dehydro-3-deoxy-6-phosphogalactonate aldolase (EC 4.1.2.21, 4.1.2.55), encoded by g.1356.peg.195.
- 6-Phospho-D-galactose <=> D-Tagatose 6-phosphate in the cytosol. galactose-6-phosphate isomerase, encoded by g.1356.peg.23.
- H2O + Lactose => D-Galactose + D-glucose in the cytosol. b-galactosidase (EC 3.2.1.108, 3.2.1.23), encoded by (g.1356.peg.2622 or g.1356.peg.1763) or (g.1356.peg.2622 or g.1356.peg.1763).
- ATP + D-Galactose => ADP + (2R,3R,4S,5R,6R)-3,4,5-trihydroxy-6-(hydroxymethyl)oxan-2-yl phosphate + H+ in the cytosol. Galactokinase, encoded by g.1356.peg.946.
- (2R,3R,4S,5R,6R)-3,4,5-trihydroxy-6-(hydroxymethyl)oxan-2-yl phosphate + H+ + UTP <=> Diphosphate + UDP-D-galactose(2-) in the cytosol. Galactose-1-Phosphate Uridylyltransferase (EC 2.7.7.10, 2.7.7.64), encoded by g.1356.peg.827.
- UDPglucose <=> UDP-D-galactose(2-) in the cytosol. UDPglucose 4-Epimerase (EC 5.1.3.2), encoded by g.1356.peg.2659.
- (2R,3R,4S,5R,6R)-3,4,5-trihydroxy-6-(hydroxymethyl)oxan-2-yl phosphate + UDPglucose <=> D-Glucose 1-phosphate + UDP-D-galactose(2-) in the cytosol. UDPglucose-Hexose-1-Phosphate Uridylyltransferase (EC 2.7.7.12), no gene assigned.